One subsystem of GCF_001421965 (apachecolab/GEM-Generation-Pipeline), a genome-scale metabolic model of an organism or community that the file does not name: 91 reactions and 4 genes.
The model file names no subsystems; reactions are grouped by the subsystem or pathway that their identifiers have in BiGG, VMH, KEGG or MetaCyc, so a group may be only a fragment of its pathway.

reaction | equation | compartment | EC | gene rule | PMID
3 Hydroxyacyl ACPCoA Transacylase | (R)-3-Hydroxyoctanoyl-[acyl-carrier protein] + CoA <-> Acyl carrier protein + (R)-Hydroxyoctanoyl-CoA | cytosol | - | - | -
3 hydroxyacyl Coa dehydratase   3R  3 hydroxyoctanoyl CoA | (R)-Hydroxyoctanoyl-CoA <-> H2O + Trans-Oct-2-enoyl-CoA | cytosol | - | WP_056004381.1 or WP_200910778.1 | -
R hydroxy acyl CoA thioesterase  C80 | (R)-Hydroxyoctanoyl-CoA + H2O -> 3 hydroxyoctanoic acid + CoA + H+ | cytosol | - | WP_200910764.1 | -
R 3 Hydroxyacid Acyl CoA Synthetase  C80 | 3 hydroxyoctanoic acid + ATP + CoA -> (R)-Hydroxyoctanoyl-CoA + AMP + Diphosphate | cytosol | - | - | -
3R  3 Hydroxyacyl CoANADP oxidoreductase | 3-Oxooctanoyl-CoA + H+ + NADPH <-> (R)-Hydroxyoctanoyl-CoA + NADP+ | cytosol | 1.1.1.36 | WP_056003576.1 | -
3 Hydroxy 4 Acetylthiobutanoyl CoA Hydrolase | 3 Hydroxy 4 acetylthiobutanyl CoA + H2O -> 3 Hydroxy 4 acetylthiobutanoic acid + CoA + H+ | cytosol | - | WP_200910764.1 | -
3R  3 Hydroxyacyl CoANADP oxidoreductase | 3-Oxodecanoyl-CoA + H+ + NADPH <-> (R)-Hydroxydecanoyl-CoA + NADP+ | cytosol | 1.1.1.36 | WP_056003576.1 | -
3 hydroxyacyl Coa dehydratase   3R  3 hydroxydecanoyl CoA | (R)-Hydroxydecanoyl-CoA <-> Trans-Dec-2-enoyl-CoA + H2O | cytosol | - | WP_200910778.1 | -
R hydroxy acyl CoA thioesterase  C100 | (R)-Hydroxydecanoyl-CoA + H2O -> 3 hydroxydecanoic acid + CoA + H+ | cytosol | - | WP_200910764.1 | -
R 3 Hydroxyacid Acyl CoA Synthetase  C100 | 3 hydroxydecanoic acid + ATP + CoA -> (R)-Hydroxydecanoyl-CoA + AMP + Diphosphate | cytosol | - | - | -
3R  3 Hydroxyacyl CoANADP oxidoreductase | 3 oxo 4Z decenoyl CoA + H+ + NADPH <-> 3 Hydroxy 4Z decenoyl CoA + NADP+ | cytosol | - | WP_056003576.1 | -
3 hydroxyacyl Coa dehydratase   R  3 hydroxy  4Z  decenyl CoA | 3 Hydroxy 4Z decenoyl CoA <-> 2 trans 4 cis decadienoyl CoA + H2O | cytosol | - | WP_200910778.1 | -
R hydroxy phenyl acyl CoA thioesterase  C101 | 3 Hydroxy 4Z decenoyl CoA + H2O -> 3 Hydroxy 4Z decenic acid + CoA + H+ | cytosol | - | WP_200910764.1 | -
R  Hydroxyacyl CoANADP oxidoreductase | 3-Oxododecanoyl-CoA + H+ + NADPH <-> (R)-3-Hydroxydodecanoyl-CoA + NADP+ | cytosol | - | WP_056003576.1 | -
3 hydroxyacyl Coa dehydratase   3R  3 hydroxydodecanoyl CoA | (R)-3-Hydroxydodecanoyl-CoA <-> Trans-Dodec-2-enoyl-CoA + H2O | cytosol | - | WP_200910778.1 | -
R hydroxy acyl CoA thioesterase  C120 | (R)-3-Hydroxydodecanoyl-CoA + H2O -> 3 Hydroxydodecanoic acid + CoA + H+ | cytosol | - | WP_200910764.1 | -
R 3 Hydroxyacid Acyl CoA Synthetase  C120 | 3 Hydroxydodecanoic acid + ATP + CoA -> (R)-3-Hydroxydodecanoyl-CoA + AMP + Diphosphate | cytosol | - | - | -
R  Hydroxyacyl CoANADP oxidoreductase | 3 oxo 5Z dodedecenyl CoA + H+ + NADPH <-> (R)-Hydroxydodecanoyl-5-en-CoA + NADP+ | cytosol | - | WP_056003576.1 | -
3 hydroxyacyl Coa dehydratase   3R  3 hydroxy  5Z  dodedecenyl CoA | (R)-Hydroxydodecanoyl-5-en-CoA <-> Trans cis dodedeca 2 5 dienoyl CoA + H2O | cytosol | - | WP_200910778.1 | -
R hydroxy acyl CoA thioesterase  C121 | (R)-Hydroxydodecanoyl-5-en-CoA + H2O -> 3 Hydroxydodecanoic 5 en acid + CoA + H+ | cytosol | - | WP_200910764.1 | -
R 3 Hydroxyacid Acyl CoA Synthetase  C121 | 3 Hydroxydodecanoic 5 en acid + ATP + CoA -> (R)-Hydroxydodecanoyl-5-en-CoA + AMP + Diphosphate | cytosol | - | - | -
R  Hydroxyacyl CoANADP oxidoreductase | 3 oxo 6Z dodedecenyl CoA + H+ + NADPH <-> 3 hydroxy 6Z dodedecenyl CoA + NADP+ | cytosol | - | WP_056003576.1 | -
3 hydroxyacyl Coa dehydratase   R  3 hydroxy  6Z  dodedecenyl CoA | 3 hydroxy 6Z dodedecenyl CoA <-> Trans cis dodedec 2 6 dienoyl CoA + H2O | cytosol | - | WP_200910778.1 | -
R hydroxy acyl CoA thioesterase  C121d6 | 3 hydroxy 6Z dodedecenyl CoA + H2O -> 3 Hydroxydodecanoic 6 en acid + CoA + H+ | cytosol | - | WP_200910764.1 | -
R 3 Hydroxyacid Acyl CoA Synthetase  C121d6 | 3 Hydroxydodecanoic 6 en acid + ATP + CoA -> 3 hydroxy 6Z dodedecenyl CoA + AMP + Diphosphate | cytosol | - | - | -
3R  3 Hydroxyacyl CoANADP oxidoreductase | 3-Oxotetradecanoyl-CoA + H+ + NADPH <-> (R)-3-hydroxytetradecanoyl-coa + NADP+ | cytosol | 1.1.1.36 | WP_056003576.1 | -
3 hydroxyacyl Coa dehydratase   3R  3 hydroxytetradecanoyl CoA | (R)-3-hydroxytetradecanoyl-coa <-> H2O + Trans-Tetradec-2-enoyl-CoA | cytosol | - | WP_200910778.1 | -
R hydroxy acyl CoA thioesterase  C140 | (R)-3-hydroxytetradecanoyl-coa + H2O -> 3 Hydroxytetradecanoic acid + CoA + H+ | cytosol | - | WP_200910764.1 | -
R 3 Hydroxyacid Acyl CoA Synthetase  C140 | 3 Hydroxytetradecanoic acid + ATP + CoA -> (R)-3-hydroxytetradecanoyl-coa + AMP + Diphosphate | cytosol | - | - | -
R  Hydroxyacyl CoANADP oxidoreductase | 3 oxo 5Z tetradecenyl CoA + H+ + NADPH <-> 3 hydroxy 5Z tetradecenyl CoA + NADP+ | cytosol | - | WP_056003576.1 | -
3 hydroxyacyl Coa dehydratase   3R  3 hydroxy  5Z  tetradecenyl CoA | 3 hydroxy 5Z tetradecenyl CoA <-> H2O + Trans cis tetradeca 2 5 dienoyl CoA | cytosol | - | WP_200910778.1 | -
R hydroxy acyl CoA thioesterase  C141 | 3 hydroxy 5Z tetradecenyl CoA + H2O -> 3 hydroxy 5Z tetradecenic acid + CoA + H+ | cytosol | - | WP_200910764.1 | -
R 3 Hydroxyacid Acyl CoA Synthetase  C141 | 3 hydroxy 5Z tetradecenic acid + ATP + CoA -> 3 hydroxy 5Z tetradecenyl CoA + AMP + Diphosphate | cytosol | - | - | -
R  Hydroxyacyl CoANADP oxidoreductase | 3 oxo 7Z tetradecenyl CoA + H+ + NADPH <-> (R)-3-hydroxy-cis-myristol-7-eoyl-CoA + NADP+ | cytosol | - | WP_056003576.1 | -
3 hydroxyacyl Coa dehydratase   3R  3 hydroxy  7Z  tetradecenyl CoA | (R)-3-hydroxy-cis-myristol-7-eoyl-CoA <-> H2O + Trans cis tetradeca 2 7 dienoyl CoA | cytosol | - | WP_200910778.1 | -
R hydroxy acyl CoA thioesterase  C141 | (R)-3-hydroxy-cis-myristol-7-eoyl-CoA + H2O -> 3 hydroxy cis myristol 7 en + CoA + H+ | cytosol | - | WP_200910764.1 | -
R 3 Hydroxyacid Acyl CoA Synthetase  C141 | 3 hydroxy cis myristol 7 en + ATP + CoA -> (R)-3-hydroxy-cis-myristol-7-eoyl-CoA + AMP + Diphosphate | cytosol | - | - | -
R  Hydroxyacyl CoANADP oxidoreductase | 3 oxo 5Z 8Z tetradec dienyl CoA + H+ + NADPH <-> 3 hydroxy 5Z 8Z tetradecedienyl CoA + NADP+ | cytosol | - | WP_056003576.1 | -
3 hydroxyacyl Coa dehydratase   3R  3 hydroxy 5Z 8Z  tetradecedienyl CoA | 3 hydroxy 5Z 8Z tetradecedienyl CoA <-> H2O + Trans cis cis tetradec 2 5 8 trienoyl CoA | cytosol | - | WP_200910778.1 | -
R hydroxy acyl CoA thioesterase  C142 | 3 hydroxy 5Z 8Z tetradecedienyl CoA + H2O -> 3 hydroxy 5Z 8Z tetradecedienic acid + CoA + H+ | cytosol | - | WP_200910764.1 | -
R 3 Hydroxyacid Acyl CoA Synthetase  C142 | 3 hydroxy 5Z 8Z tetradecedienic acid + ATP + CoA -> 3 hydroxy 5Z 8Z tetradecedienyl CoA + AMP + Diphosphate | cytosol | - | - | -
3R  3 Hydroxyacyl CoANADP oxidoreductase | 3-Oxohexanoyl-CoA + H+ + NADPH <-> (R)-Hydroxyhexanoyl-CoA + NADP+ | cytosol | 1.1.1.36 | WP_056003576.1 | -
3 hydroxyacyl Coa dehydratase   3R  3 hydroxyhexanoyl CoA | (R)-Hydroxyhexanoyl-CoA <-> H2O + Trans-Hex-2-enoyl-CoA | cytosol | - | WP_056004381.1 or WP_200910778.1 | -
R hydroxy acyl CoA thioesterase  C60 | (R)-Hydroxyhexanoyl-CoA + H2O -> 3 hydroxyhexanoic acid + CoA + H+ | cytosol | - | WP_200910764.1 | -
R 3 Hydroxyacid Acyl CoA Synthetase  C60 | 3 hydroxyhexanoic acid + ATP + CoA -> (R)-Hydroxyhexanoyl-CoA + AMP + Diphosphate | cytosol | - | - | -
3R  3 Hydroxyacyl CoANADP oxidoreductase | 3 oxoheptanoyl CoA + H+ + NADPH <-> 3 Hydroxyheptanoyl CoA + NADP+ | cytosol | - | WP_056003576.1 | -
3 hydroxyacyl Coa dehydratase   3R  3 hydroxyheptanoyl CoA | 3 Hydroxyheptanoyl CoA <-> H2O + Hep 2 enoyl CoA | cytosol | - | WP_056004381.1 or WP_200910778.1 | -
R hydroxy acyl CoA thioesterase  C70 | 3 Hydroxyheptanoyl CoA + H2O -> 3 hydroxyheptanoic acid + CoA + H+ | cytosol | - | WP_200910764.1 | -
R 3 Hydroxyacid Acyl CoA Synthetase  C70 | 3 hydroxyheptanoic acid + ATP + CoA -> 3 Hydroxyheptanoyl CoA + AMP + Diphosphate | cytosol | - | - | -
3R  3 Hydroxyacyl CoANADP oxidoreductase | 3 Oxononanoyl CoA + H+ + NADPH <-> 3 Hydroxynonanoyl CoA + NADP+ | cytosol | - | WP_056003576.1 | -
3 hydroxyacyl Coa dehydratase   3R  3 hydroxynonanoyl CoA | 3 Hydroxynonanoyl CoA <-> H2O + Nona 2 enoyl CoA | cytosol | - | WP_056004381.1 or WP_200910778.1 | -
R hydroxy acyl CoA thioesterase  C90 | 3 Hydroxynonanoyl CoA + H2O -> 3 hydroxynonanoic acid + CoA + H+ | cytosol | - | WP_200910764.1 | -
R 3 Hydroxyacid Acyl CoA Synthetase  C90 | 3 hydroxynonanoic acid + ATP + CoA -> 3 Hydroxynonanoyl CoA + AMP + Diphosphate | cytosol | - | - | -
R  Hydroxyacyl CoANADP oxidoreductase | 3 Oxophenyldecanoyl CoA + H+ + NADPH <-> 3 Hydroxyphenyldecanoyl CoA + NADP+ | cytosol | - | WP_056003576.1 | -
3 hydroxyacyl Coa dehydratase   3R  3 hydroxyphenyldecanoyl CoA | 3 Hydroxyphenyldecanoyl CoA <-> H2O + Phenyl deca 2 enoyl CoA | cytosol | - | WP_200910778.1 | -
R hydroxy phenyl acyl CoA thioesterase  Phenyl C100 | 3 Hydroxyphenyldecanoyl CoA + H2O -> 3 Hydroxy 10 phenyldecanoic acid + CoA + H+ | cytosol | - | WP_200910764.1 | -
R 3 Hydroxyacid Acyl CoA Synthetase  Phenyl C100 | 3 Hydroxy 10 phenyldecanoic acid + ATP + CoA -> 3 Hydroxyphenyldecanoyl CoA + AMP + Diphosphate | cytosol | - | - | -
R  Hydroxyacyl CoANADP oxidoreductase | 3 Oxophenylbutanoyl CoA + H+ + NADPH <-> 3 Hydroxyphenylbutanoyl CoA + NADP+ | cytosol | - | WP_056003576.1 | -
3 hydroxyacyl Coa dehydratase   3R  3 hydroxyphenylbutanoyl CoA | 3 Hydroxyphenylbutanoyl CoA <-> H2O + 4 Phenyl but 2 enoyl CoA | cytosol | - | WP_200910778.1 | -
R hydroxy phenyl acyl CoA thioesterase  Phenyl C40 | 3 Hydroxyphenylbutanoyl CoA + H2O -> 3 Hydroxyphenylbutanoic acid + CoA + H+ | cytosol | - | WP_200910764.1 | -
R 3 Hydroxyacid Acyl CoA Synthetase  Phenyl C40 | 3 Hydroxyphenylbutanoic acid + ATP + CoA -> 3 Hydroxyphenylbutanoyl CoA + AMP + Diphosphate | cytosol | - | - | -
R  Hydroxyacyl CoANADP oxidoreductase | 3 Oxophenylpentanoyl CoA + H+ + NADPH <-> 3 Hydroxyphenylpentanoyl CoA + NADP+ | cytosol | - | WP_056003576.1 | -
3 hydroxyacyl Coa dehydratase   3R  3 hydroxyphenylpentanoyl CoA | 3 Hydroxyphenylpentanoyl CoA <-> H2O + Phenyl pent 2 enoyl CoA | cytosol | - | WP_056004381.1 or WP_200910778.1 | -
R hydroxy phenyl acyl CoA thioesterase  Phenyl C50 | 3 Hydroxyphenylpentanoyl CoA + H2O -> 3 Hydroxy 5 phenylpentanoic acic + CoA + H+ | cytosol | - | WP_200910764.1 | -
R 3 Hydroxyacid Acyl CoA Synthetase  Phenyl C50 | 3 Hydroxy 5 phenylpentanoic acic + ATP + CoA -> 3 Hydroxyphenylpentanoyl CoA + AMP + Diphosphate | cytosol | - | - | -
R  Hydroxyacyl CoANADP oxidoreductase | 3 Oxophenylhexanoyl CoA + H+ + NADPH <-> 3 Hydroxyphenylhexanoyl CoA + NADP+ | cytosol | - | WP_056003576.1 | -
3 hydroxyacyl Coa dehydratase   3R  3 hydroxyphenylhexanoyl CoA | 3 Hydroxyphenylhexanoyl CoA <-> H2O + Phenyl hexa 2 enoyl CoA | cytosol | - | WP_056004381.1 or WP_200910778.1 | -
R hydroxy phenyl acyl CoA thioesterase  Phenyl C60 | 3 Hydroxyphenylhexanoyl CoA + H2O -> 3 Hydroxy 6 phenylhexanoic acid + CoA + H+ | cytosol | - | WP_200910764.1 | -
R 3 Hydroxyacid Acyl CoA Synthetase  Phenyl C60 | 3 Hydroxy 6 phenylhexanoic acid + ATP + CoA -> 3 Hydroxyphenylhexanoyl CoA + AMP + Diphosphate | cytosol | - | - | -
R  Hydroxyacyl CoANADP oxidoreductase | 3 Oxophenylheptanoyl CoA + H+ + NADPH <-> 3 Hydroxyphenylheptanoyl CoA + NADP+ | cytosol | - | WP_056003576.1 | -
3 hydroxyacyl Coa dehydratase   3R  3 hydroxyphenylheptanoyl CoA | 3 Hydroxyphenylheptanoyl CoA <-> H2O + Phenyl hepta 2 enoyl CoA | cytosol | - | WP_056004381.1 or WP_200910778.1 | -
R hydroxy phenyl acyl CoA thioesterase  Phenyl C70 | 3 Hydroxyphenylheptanoyl CoA + H2O -> 3 Hydroxy 7 phenylheptanoic acid + CoA + H+ | cytosol | - | WP_200910764.1 | -
R 3 Hydroxyacid Acyl CoA Synthetase  Phenyl C70 | 3 Hydroxy 7 phenylheptanoic acid + ATP + CoA -> 3 Hydroxyphenylheptanoyl CoA + AMP + Diphosphate | cytosol | - | - | -
R  Hydroxyacyl CoANADP oxidoreductase | 3 Oxophenyloctanoyl CoA + H+ + NADPH <-> 3 Hydroxyphenyloctanoyl CoA + NADP+ | cytosol | - | WP_056003576.1 | -
3 hydroxyacyl Coa dehydratase   3R  3 hydroxyphenyloctanoyl CoA | 3 Hydroxyphenyloctanoyl CoA <-> H2O + Phenyl octa 2 enoyl CoA | cytosol | - | WP_056004381.1 or WP_200910778.1 | -
R hydroxy phenyl acyl CoA thioesterase  Phenyl C80 | 3 Hydroxyphenyloctanoyl CoA + H2O -> 3 Hydroxy 8 phenyloctanoic acid + CoA + H+ | cytosol | - | WP_200910764.1 | -
R 3 Hydroxyacid Acyl CoA Synthetase  Phenyl C80 | 3 Hydroxy 8 phenyloctanoic acid + ATP + CoA -> 3 Hydroxyphenyloctanoyl CoA + AMP + Diphosphate | cytosol | - | - | -
R  Hydroxyacyl CoANADP oxidoreductase | 3 Oxophenylnonanoyl CoA + H+ + NADPH <-> 3 Hydroxyphenylnonanoyl CoA + NADP+ | cytosol | - | WP_056003576.1 | -
3 hydroxyacyl Coa dehydratase   3R  3 hydroxyphenylnonanoyl CoA | 3 Hydroxyphenylnonanoyl CoA <-> H2O + Phenyl nona 2 enoyl CoA | cytosol | - | WP_056004381.1 or WP_200910778.1 | -
R hydroxy phenyl acyl CoA thioesterase  Phenyl C90 | 3 Hydroxyphenylnonanoyl CoA + H2O -> 3 Hydroxy 9 phenylnonanoic acid + CoA + H+ | cytosol | - | WP_200910764.1 | -
R 3 Hydroxyacid Acyl CoA Synthetase  Phenyl C90 | 3 Hydroxy 9 phenylnonanoic acid + ATP + CoA -> 3 Hydroxyphenylnonanoyl CoA + AMP + Diphosphate | cytosol | - | - | -
R  Hydroxyacyl CoANADP oxidoreductase | 3 Oxo 6 acetylthiohexanoyl CoA + H+ + NADPH <-> 3 Hydroxy 6 acetylthiohexanoyl CoA + NADP+ | cytosol | - | WP_056003576.1 | -
3 hydroxyacyl Coa dehydratase   3R  3 hydroxy 6 acetylthiohexanoyl CoA | 3 Hydroxy 6 acetylthiohexanoyl CoA <-> 6 acetylthiohex 2 enoyl CoA + H2O | cytosol | - | WP_056004381.1 or WP_200910778.1 | -
R hydroxy acetylthio acyl CoA thioesterase  Acetylthio C60 | 3 Hydroxy 6 acetylthiohexanoyl CoA + H2O -> 3 Hydroxy 6acetylthiohexanoic acid + CoA + H+ | cytosol | - | WP_200910764.1 | -
R 3 Hydroxyacid Acyl CoA Synthetase  Acetylthio C60 | 3 Hydroxy 6acetylthiohexanoic acid + ATP + CoA -> 3 Hydroxy 6 acetylthiohexanoyl CoA + AMP + Diphosphate | cytosol | - | - | -
R 3 Hydroxyacid Acyl CoA Synthetase  C160 | 3 Hydroxyhexadecanoic acid + ATP + CoA -> 3 Hydroxyhexadecanoyl CoA + AMP + Diphosphate | cytosol | - | - | -
R hydroxy acyl CoA thioesterase  C160 | 3 Hydroxyhexadecanoyl CoA + H2O -> 3 Hydroxyhexadecanoic acid + CoA + H+ | cytosol | - | WP_200910764.1 | -
R 3 Hydroxyacid Acyl CoA Synthetase  C50 | 3 Hydroxypentanoic acid + ATP + CoA -> 3 Hydroxpypentoyl CoA + AMP + Diphosphate | cytosol | - | - | -
R hydroxy acyl CoA thioesterase  C50 | 3 Hydroxpypentoyl CoA + H2O -> 3 Hydroxypentanoic acid + CoA + H+ | cytosol | - | WP_200910764.1 | -
R 3 Hydroxyacid Acyl CoA Synthetase  Acetylthio C40 | 3 Hydroxy 4 acetylthiobutanoic acid + ATP + CoA -> 3 Hydroxy 4 acetylthiobutanyl CoA + AMP + Diphosphate | cytosol | - | - | -
R hydroxy acetylthio acyl CoA thioesterase  Acetylthio C40 | 3 Hydroxy 4 acetylthiobutanyl CoA + H2O -> 3 Hydroxy 4 acetylthiobutanoic acid + CoA + H+ | cytosol | - | WP_200910764.1 | -

Genes: WP_200910764.1, WP_056004381.1, WP_200910778.1, WP_056003576.1

Subsystem: PHAs Metabolism